One subsystem of Model Exported from COBRA Toolbox (emilpaulitz/PCM), a genome-scale metabolic model of an organism or community that the file does not name: 30 reactions and 18 genes.

- Adenosine 5-diphosphate + Phosphoenolpyruvate + H+, proton -> Adenosine 5-triphosphate + Pyruvate in the chloroplast. Pyr kinase (EC 2.7.1.40), encoded by ATws_4_1G39120 and ATws_4_3G31990.
- H2O, water + Adenosine 5-triphosphate + Pyruvate -> Adenosine 5-monophosphate + Orthophosphate + Phosphoenolpyruvate + 2 H+, proton in the chloroplast. ATP:pyruvate,water phosphotransferase, no gene assigned. Evidence and GPR from Uniprot or BRENDA
- Adenosine 5-diphosphate + Phosphoenolpyruvate + H+, proton -> Adenosine 5-triphosphate + Pyruvate in the chloroplast. Pyr kinase (EC 2.7.1.40), encoded by ATws_4_3G31990 and ATws_4_5G51490.
- Adenosine 5-triphosphate + H+, proton + D-Fructose 6-phosphate -> Adenosine 5-diphosphate + Fructose 1,6-bisphosphate in the chloroplast. ATP:D-fructose-6-phosphate 1-phosphotransferase (EC 2.7.1.11), encoded by ATws_4_2G22130.
- Adenosine 5-diphosphate + 3-Phospho-D-glyceroyl phosphate -> Adenosine 5-triphosphate + 3-Phosphoglycerate in the chloroplast. ATP:3-phospho-D-glycerate 1-phosphotransferase (reversible) (EC 2.7.2.3), encoded by ATws_4_1G51910.
- Adenosine 5-triphosphate + H+, proton + D-Fructose 6-phosphate -> Adenosine 5-diphosphate + Fructose 1,6-bisphosphate in the chloroplast. ATP:D-fructose-6-phosphate 1-phosphotransferase (EC 2.7.1.11), encoded by ATws_4_5G60030.
- Adenosine 5-diphosphate + 3-Phospho-D-glyceroyl phosphate -> Adenosine 5-triphosphate + 3-Phosphoglycerate in the chloroplast. ATP:3-phospho-D-glycerate 1-phosphotransferase (reversible) (EC 2.7.2.3), encoded by ATws_4_3G21630.
- Adenosine 5-triphosphate + 3-Phosphoglycerate -> Adenosine 5-diphosphate + 3-Phospho-D-glyceroyl phosphate in the chloroplast. ATP:3-phospho-D-glycerate 1-phosphotransferase (EC 2.7.2.3), encoded by ATws_4_1G51910.
- NADH + H+, proton + 3-Phospho-D-glyceroyl phosphate -> Orthophosphate + Glyceraldehyde 3-phosphate + NAD+ in the chloroplast. D-glyceraldehyde-3-phosphate:NAD+ oxidoreductase (phosphorylating) (reversible) (EC 1.2.1.12), encoded by ATws_4_1G25140.
- Glyceraldehyde 3-phosphate -> glycerone phosphate in the chloroplast. D-glyceraldehyde-3-phosphate aldose-ketose-isomerase (EC 5.3.1.1), encoded by ATws_4_2G20980.
- glycerone phosphate -> Glyceraldehyde 3-phosphate in the chloroplast. D-glyceraldehyde-3-phosphate aldose-ketose-isomerase (reversible) (EC 5.3.1.1), encoded by ATws_4_2G20980.
- Orthophosphate + Glyceraldehyde 3-phosphate + NAD+ -> NADH + H+, proton + 3-Phospho-D-glyceroyl phosphate in the chloroplast. D-glyceraldehyde-3-phosphate:NAD+ oxidoreductase (phosphorylating) (EC 1.2.1.12), encoded by ATws_4_1G25140.
- NADH + H+, proton + 3-Phospho-D-glyceroyl phosphate -> Orthophosphate + Glyceraldehyde 3-phosphate + NAD+ in the chloroplast. D-glyceraldehyde-3-phosphate:NAD+ oxidoreductase (phosphorylating) (reversible) (EC 1.2.1.12), encoded by ATws_4_1G71970.
- Orthophosphate + Glyceraldehyde 3-phosphate + NAD+ -> NADH + H+, proton + 3-Phospho-D-glyceroyl phosphate in the chloroplast. D-glyceraldehyde-3-phosphate:NAD+ oxidoreductase (phosphorylating) (EC 1.2.1.12), encoded by ATws_4_1G71970.
- 4 H+, proton + glycerone phosphate + Glyceraldehyde 3-phosphate -> Fructose 1,6-bisphosphate in the chloroplast. D-fructose-1,6-bisphosphate D-glyceraldehyde-3-phosphate-lyase (glycerone-phosphate-forming) (reversible) (EC 4.1.2.13), encoded by ATws_4_2G10410.
- H2O, water + Fructose 1,6-bisphosphate -> Orthophosphate + 2 H+, proton + D-Fructose 6-phosphate in the chloroplast. D-Fructose-1,6-bisphosphate 1-phosphohydrolase (EC 3.1.3.11), encoded by ATws_4_3G49320.
- 4 H+, proton + glycerone phosphate + Glyceraldehyde 3-phosphate -> Fructose 1,6-bisphosphate in the chloroplast. D-fructose-1,6-bisphosphate D-glyceraldehyde-3-phosphate-lyase (glycerone-phosphate-forming) (reversible) (EC 4.1.2.13), encoded by ATws_4_2G21140.
- Fructose 1,6-bisphosphate -> 4 H+, proton + glycerone phosphate + Glyceraldehyde 3-phosphate in the chloroplast. D-fructose-1,6-bisphosphate D-glyceraldehyde-3-phosphate-lyase (glycerone-phosphate-forming) (EC 4.1.2.13), encoded by ATws_4_2G10410.
- 4 H+, proton + glycerone phosphate + Glyceraldehyde 3-phosphate -> Fructose 1,6-bisphosphate in the chloroplast. D-fructose-1,6-bisphosphate D-glyceraldehyde-3-phosphate-lyase (glycerone-phosphate-forming) (reversible) (EC 4.1.2.13), encoded by ATws_4_4G46160.
- Fructose 1,6-bisphosphate -> 4 H+, proton + glycerone phosphate + Glyceraldehyde 3-phosphate in the chloroplast. D-fructose-1,6-bisphosphate D-glyceraldehyde-3-phosphate-lyase (glycerone-phosphate-forming) (EC 4.1.2.13), encoded by ATws_4_2G21140.
- Fructose 1,6-bisphosphate -> 4 H+, proton + glycerone phosphate + Glyceraldehyde 3-phosphate in the chloroplast. D-fructose-1,6-bisphosphate D-glyceraldehyde-3-phosphate-lyase (glycerone-phosphate-forming) (EC 4.1.2.13), encoded by ATws_4_4G46160.
- D-Fructose 6-phosphate -> alpha-D-Glucose 6-phosphate in the chloroplast. alpha-D-Glucose 6-phosphate ketol-isomerase (reversible) (EC 5.3.1.9), encoded by ATws_4_4G31790.
- alpha-D-Glucose 6-phosphate -> D-Fructose 6-phosphate in the chloroplast. alpha-D-Glucose 6-phosphate ketol-isomerase (EC 5.3.1.9), encoded by ATws_4_4G31790.
- Adenosine 5-triphosphate + 3-Phosphoglycerate -> Adenosine 5-diphosphate + 3-Phospho-D-glyceroyl phosphate in the chloroplast. ATP:3-phospho-D-glycerate 1-phosphotransferase (EC 2.7.2.3), encoded by ATws_4_3G21630.
- 3-Phosphoglycerate -> 2-Phosphoglycerate in the chloroplast. D-phosphoglycerate 2,3-phosphomutase (reversible) (EC 5.4.2.11), encoded by ATws_4_1G30680.
- 2-Phosphoglycerate -> H2O, water + Phosphoenolpyruvate in the chloroplast. 2-phospho-D-glycerate hydro-lyase (phosphoenolpyruvate-forming) (EC 4.2.1.11), encoded by ATws_4_1G66760.
- H2O, water + Phosphoenolpyruvate -> 2-Phosphoglycerate in the chloroplast. 2-phospho-D-glycerate hydro-lyase (phosphoenolpyruvate-forming) (reversible) (EC 4.2.1.11), encoded by ATws_4_1G66760.
- 2-Phosphoglycerate -> 3-Phosphoglycerate in the chloroplast. D-phosphoglycerate 2,3-phosphomutase (EC 5.4.2.11), encoded by ATws_4_1G30680.
- 3-Phosphoglycerate -> 2-Phosphoglycerate in the chloroplast. D-phosphoglycerate 2,3-phosphomutase (reversible) (EC 5.4.2.11), encoded by ATws_4_1G70580.
- 2-Phosphoglycerate -> 3-Phosphoglycerate in the chloroplast. D-phosphoglycerate 2,3-phosphomutase (EC 5.4.2.11), encoded by ATws_4_1G70580.

Subsystem: MetaCyc:glycolysis I (from glucose 6-phosphate)